Biotin metabolism - Synechococcus sp. JA-3-3Ab
KEGG pathway cya00780
Organism: Synechococcus sp. JA-3-3Ab (Prokaryotes > Bacteria > Cyanobacteriota > Synechococcus)
Projected from a reference pathway through KEGG orthologs, so not all of it need apply to this organism.
Class: Metabolism > Metabolism of cofactors and vitamins

Biotin (vitamin H or vitamin B7) is the essential cofactor of biotin-dependent carboxylases, such as pyruvate carboxylase and acetyl-CoA carboxylase. Mammals cannot synthesize biotin, while in bacteria, fungi, and plants it is synthesized from pimelate thioester through different pathways. In E. coli and many organisms, pimelate thioester is derived from malonyl-ACP. The pathway starts with the methylation to malonyl-ACP methyl ester, followed by the fatty acid chain elongation cycle to form pimeloyl-ACP methyl ester, which is then demethylated to form pimeloyl-ACP. Pimeloyl-ACP is converted to biotin through the final four steps in the biotin bicyclic ring assembly, which are conserved among biotin-producing organisms. In B. subtilis, biotin is derived from pimeloyl-ACP formed by oxidative cleavage of long-chain acyl-ACPs. Some bacteria synthesize biotin from pimeloyl-CoA derived from pimelate. Biotin is covalently attached to biotin-dependent carboxylase by biotin protein ligase, also known as holocarboxylase synthase in mammals, to form an active holocarboxylase. After degradation of the biotinylated carboxylase into biocytin, it is further degraded by biotinidase to release free biotin, which is recycled in holocarboxylase synthesis. Biotin is catabolized by beta-oxidation of the valeric acid side chain or oxidation of sulfur in the heterocyclic ring.

Pimeloyl-ACP biosynthesis, BioC-BioH pathway, malonyl-ACP => pimeloyl-ACP (module M00572, partly present):
Step 1: Malonyl-[acyl-carrier protein] => Malonyl-[acp] methyl ester. Reaction R09543. No gene is listed for this step.
Step 2: Malonyl-[acp] methyl ester => 3-Ketoglutaryl-[acp] methyl ester. Malonyl-[acp] methyl ester + Malonyl-[acyl-carrier protein] <=> 3-Ketoglutaryl-[acp] methyl ester + CO2 + Acyl-carrier protein (R10115, EC 2.3.1.179). Catalysed by 3-oxoacyl-[acyl-carrier-protein] synthase II: fabF (CYA_2873).
Step 3: 3-Ketoglutaryl-[acp] methyl ester => 3-Hydroxyglutaryl-[acp] methyl ester. 3-Ketoglutaryl-[acp] methyl ester + NADPH + H+ <=> 3-Hydroxyglutaryl-[acp] methyl ester + NADP+ (R10116, EC 1.1.1.100). Catalysed by 3-oxoacyl-[acyl-carrier protein] reductase: fabG (CYA_2483).
Step 4: 3-Hydroxyglutaryl-[acp] methyl ester => Enoylglutaryl-[acp] methyl ester. 3-Hydroxyglutaryl-[acp] methyl ester <=> Enoylglutaryl-[acp] methyl ester + H2O (R10117, EC 4.2.1.59). Catalysed by 3-hydroxyacyl-[acyl-carrier-protein] dehydratase: fabZ (CYA_1957).
Step 5: Enoylglutaryl-[acp] methyl ester => Glutaryl-[acp] methyl ester. Enoylglutaryl-[acp] methyl ester + NADPH + H+ <=> Glutaryl-[acp] methyl ester + NADP+ (R10118, EC 1.3.1.10). Catalysed by enoyl-[acyl-carrier protein] reductase I: CYA_1682.
Step 6: Glutaryl-[acp] methyl ester => 3-Ketopimeloyl-[acp] methyl ester. Glutaryl-[acp] methyl ester + Malonyl-[acyl-carrier protein] <=> 3-Ketopimeloyl-[acp] methyl ester + CO2 + Acyl-carrier protein (R10119, EC 2.3.1.179). Catalysed by 3-oxoacyl-[acyl-carrier-protein] synthase II: fabF.
Step 7: 3-Ketopimeloyl-[acp] methyl ester => 3-Hydroxypimeloyl-[acp] methyl ester. 3-Ketopimeloyl-[acp] methyl ester + NADPH + H+ <=> 3-Hydroxypimeloyl-[acp] methyl ester + NADP+ (R10120, EC 1.1.1.100). Catalysed by 3-oxoacyl-[acyl-carrier protein] reductase: fabG.
Step 8: 3-Hydroxypimeloyl-[acp] methyl ester => Enoylpimeloyl-[acp] methyl ester. 3-Hydroxypimeloyl-[acp] methyl ester <=> Enoylpimeloyl-[acp] methyl ester + H2O (R10121, EC 4.2.1.59). Catalysed by 3-hydroxyacyl-[acyl-carrier-protein] dehydratase: fabZ.
Step 9: Enoylpimeloyl-[acp] methyl ester => Pimeloyl-[acyl-carrier protein] methyl ester. Enoylpimeloyl-[acp] methyl ester + NADPH + H+ <=> Pimeloyl-[acyl-carrier protein] methyl ester + NADP+ (R10122, EC 1.3.1.10). Catalysed by enoyl-[acyl-carrier protein] reductase I: CYA_1682.
Step 10: Pimeloyl-[acyl-carrier protein] methyl ester => Pimeloyl-[acyl-carrier protein]. Reaction R09725. No gene is listed for this step.

Further reactions:
  Dethiobiotin => Biotin. Dethiobiotin + Sulfur donor + 2 S-Adenosyl-L-methionine + 2 e- + 2 H+ <=> Biotin + 2 L-Methionine + 2 5'-Deoxyadenosine (R01078, EC 2.8.1.6). Catalysed by biotin synthase: bioB (CYA_2658).
  Biotin => Biotinyl-5'-AMP. ATP + Biotin <=> Diphosphate + Biotinyl-5'-AMP (R01074, EC 6.3.4.15). Catalysed by BirA family transcriptional regulator, biotin operon repressor / biotin---[acetyl-CoA-carboxylase] ligase: CYA_2270.
  Biotinyl-5'-AMP => Holo-[carboxylase]. Biotinyl-5'-AMP + Apo-[carboxylase] <=> AMP + Holo-[carboxylase] (R05145, EC 6.3.4.15). Catalysed by BirA family transcriptional regulator, biotin operon repressor / biotin---[acetyl-CoA-carboxylase] ligase: CYA_2270.
